Pathway: Quorum sensing - Bdellovibrio bacteriovorus W
KEGG pathway bbw02024
Organism: Bdellovibrio bacteriovorus W (Prokaryotes > Bacteria > Bdellovibrionota > Bdellovibrio)
Genes are placed on KEGG's reference pathway by orthology. The organism may not use every step.
Class: Cellular Processes > Cellular community - prokaryotes

Quorum sensing (QS) is a regulatory system that allows bacteria to share information about cell density and adjust gene expression accordingly. All QS bacteria produce and release chemical signal molecules called autoinducers (AIs) that increase in concentration as a function of cell density. The most commonly studied AIs belong to one of the following three categories: acylated homoserine lactones, also referred to as AI-1, used by Gram-negative bacteria; peptide signals, used by Gram-positive bacteria; and AI-2, used by both Gram-negative and Gram-positive bacteria. QS can be divided into at least 4 steps: production of AIs by the bacterial cell; release of AIs, either actively or passively, into the surrounding environment; recognition of AIs by specific receptors; and leading to changes in gene regulation once they exceed a threshold concentration. The processes controlled by QS include virulence, competence, conjugation, antibiotic production, motility, sporulation, and biofilm formation.

Genes:
* BDW_12515: branched-chain amino acid ABC transporter, amino acid-binding protein [K01999]
* BDW_12520: branched-chain amino acid ABC transporter, permease protein [K01997]
* BDW_12525: branched-chain amino acid ABC transporter, permease protein [K01998]
* BDW_12530: branched-chain amino acid transport system [K01995]
* BDW_12535: branched-chain amino acid transport system ATP-binding protein [K01996]
* BDW_06680: long-chain fatty-acid-CoA ligase [K01897; EC 6.2.1.3]
* BDW_11555: long-chain fatty-acid-CoA ligase [K01897; EC 6.2.1.3]
* BDW_01570: transcriptional regulatory protein [K10914]
* BDW_07115: hypothetical protein [K10914]
* BDW_13065: diaminohydroxyphosphoribosylaminopyrimidine deaminase / 5-amino-6-(5-phosphoribosylamino)uracil reductase [K11752; EC 3.5.4.26, 1.1.1.193]
* BDW_04780: outer membrane protein [K18139]
* BDW_07560: ABC-type dipeptide/oligopeptide/nickel transport system protein [K15580]
* BDW_09775: oligopeptide ABC transporter, permease protein [K15581]
* BDW_09770: oligopeptide transport system permease protein [K15582]
* BDW_08065: ABC transporter, substrate binding protein [K02035]
* BDW_08070: dipeptide transport system permease protein DppB [K02033]
* BDW_08075: ABC transporter, membrane spanning protein [K02034]
* BDW_01350: oligopeptide ABC transporter ATP-binding protein [K02031]
* BDW_08055: putative oligopeptide transport system ATP-binding protein [K02031]
* BDW_01345: peptide ABC transporter ATP-binding protein [K02032]
* BDW_08060: oligopeptide ABC transporter, ATP-binding protein [K02032]
* BDW_14390: 60 KD inner-membrane protein [K03217]
* BDW_08490: serine protease [K14645; EC 3.4.21.-]
* BDW_11035: preprotein translocase SecE subunit [K03073]
* BDW_03585: preprotein translocase subunit SecG [K03075]
* secY (BDW_10860): preprotein translocase subunit SecY [K03076]
* BDW_08325: preprotein translocase YajC subunit [K03210]
* BDW_00950: preprotein translocase subunit SecA [K03070; EC 7.4.2.8]
* BDW_04010: signal recognition particle-docking protein FtsY [K03110]
* BDW_07735: signal recognition particle protein [K03106; EC 3.6.5.4]
* BDW_09790: hyperpolarization-activated, cyclic nucleotide-gated K+
